Transport in Bacteroidales bacterium UBA4676
Subsystem of 1950585.0 (lanl/friendlyNets), a genome-scale metabolic model of Bacteroidales bacterium UBA4676. It holds 105 reactions and 58 genes.
The model file names no subsystems; reactions are grouped by the subsystem or pathway that their identifiers have in BiGG, VMH, KEGG or MetaCyc, so a group may be only a fragment of its pathway.

- H+ [extracellular space] + Adenosine [extracellular space] <-> Adenosine [cytosol] + H+ [cytosol]. ADNt2r, encoded by MDA3821779.1.
- Fumarate [extracellular space] + H+ [extracellular space] <-> Fumarate [cytosol] + H+ [cytosol]. Transport of dicarboxylates, extracellular (EC 2.A.56.-.-), encoded by MDA3822012.1.
- H2 [cytosol] + Ubiquinone-8 [cytosol] + 2 H+ [cytosol] -> Ubiquinol-8 [cytosol] + 2 H+ [extracellular space]. hydrogenase (ubiquinone-8: 2 protons) (periplasm) (EC 1.18.99.1), encoded by MDA3821933.1 or MDA3823630.1.
- Succinate [extracellular space] + H+ [extracellular space] <-> Succinate [cytosol] + H+ [cytosol]. Transport of succinate, extracellular (EC 2.A.56.-.-), encoded by MDA3822012.1.
- L-alanylglycine [extracellular space] + H2O [cytosol] + ATP [cytosol] -> L-alanylglycine [cytosol] + ADP [cytosol] + Phosphate [cytosol] + H+ [cytosol]. oligopeptide-transporting ATPase (EC 3.6.3.23, 3.A.1.5.-), encoded by MDA3822287.1.
- Deoxyuridine [extracellular space] + H+ [extracellular space] <-> Deoxyuridine [cytosol] + H+ [cytosol]. deoxyuridine transport in via proton symport (periplasm), encoded by MDA3821779.1.
- ala-L-Thr-L [extracellular space] + H2O [cytosol] + ATP [cytosol] -> ala-L-Thr-L [cytosol] + ADP [cytosol] + Phosphate [cytosol] + H+ [cytosol]. Dipeptide transport via ABC system (ala-thr) (EC 3.A.1.5.-), encoded by MDA3822287.1.
- PPi [cytosol] + H+ [cytosol] -> PPi [extracellular space] + H+ [extracellular space]. phosphate ABC transporter permease protein, encoded by MDA3821604.1.
- ala-L-glu-L [extracellular space] + H2O [cytosol] + ATP [cytosol] -> ala-L-glu-L [cytosol] + ADP [cytosol] + Phosphate [cytosol] + H+ [cytosol]. Dipeptide transport via ABC system (ala-glu) (EC 3.A.1.5.-), encoded by MDA3822287.1.
- Salicin [extracellular space] + Phosphoenolpyruvate [cytosol] <-> Salicin-6P [cytosol] + Pyruvate [cytosol]. salicin transport via PEP:Pyr PTS, encoded by MDA3821947.1 or MDA3821686.1.
- GLUM [extracellular space] + Phosphoenolpyruvate [cytosol] <-> D-Glucosamine phosphate [cytosol] + Pyruvate [cytosol]. D-glucosamine transport via PEP:Pyr PTS, encoded by MDA3821947.1 or MDA3821686.1.
- D-Fructose [extracellular space] + Phosphoenolpyruvate [cytosol] <-> D-fructose-1-phosphate [cytosol] + Pyruvate [cytosol]. D-fructose transport via PEP:Pyr PTS, encoded by MDA3821947.1 or MDA3821686.1.
- D-Mannitol [extracellular space] + Phosphoenolpyruvate [cytosol] <-> D-mannitol-1-phosphate [cytosol] + Pyruvate [cytosol]. mannitol transport via PEP:Pyr PTS, encoded by MDA3821947.1 or MDA3821686.1.
- Maltose [extracellular space] + Phosphoenolpyruvate [cytosol] <-> maltose-6-phosphate [cytosol] + Pyruvate [cytosol]. maltose transport via PEP:Pyr PTS, encoded by MDA3821947.1 or MDA3821686.1.
- Sucrose [extracellular space] + Phosphoenolpyruvate [cytosol] <-> 6-Phosphosucrose [cytosol] + Pyruvate [cytosol]. sucrose transport via PEP:Pyr PTS, encoded by MDA3821947.1 or MDA3821686.1.
- Dulcose [extracellular space] + Phosphoenolpyruvate [cytosol] <-> Galactitol 1-phosphate [cytosol] + Pyruvate [cytosol]. Galactitol transport via PEP:Pyr PTS, encoded by MDA3821947.1 or MDA3821686.1.
- N-Acetyl-D-glucosamine [extracellular space] + Phosphoenolpyruvate [cytosol] <-> N-Acetyl-D-glucosamine 6-phosphate [cytosol] + Pyruvate [cytosol]. N-Acetyl-D-glucosamine transport via PEP:Pyr PTS, encoded by MDA3821947.1 or MDA3821686.1.
- Ursin [extracellular space] + Phosphoenolpyruvate [cytosol] <-> Arbutin-6P [cytosol] + Pyruvate [cytosol]. arbutin transport via PEP:Pyr PTS, encoded by MDA3821947.1 or MDA3821686.1.
- Sorbitol [extracellular space] + Phosphoenolpyruvate [cytosol] <-> Sorbitol 6-phosphate [cytosol] + Pyruvate [cytosol]. D-sorbitol transport via PEP:Pyr PTS (periplasm), encoded by MDA3821947.1 or MDA3821686.1.
- D-Mannose [extracellular space] + Phosphoenolpyruvate [cytosol] <-> D-mannose-6-phosphate [cytosol] + Pyruvate [cytosol]. D-mannose transport via PEP:Pyr PTS, encoded by MDA3821947.1 or MDA3821686.1.
- D-Glucose [extracellular space] + Phosphoenolpyruvate [cytosol] <-> Pyruvate [cytosol] + D-glucose-6-phosphate [cytosol]. D-glucose transport via PEP:Pyr PTS, encoded by MDA3821947.1 or MDA3821686.1.
- TRHL [extracellular space] + Phosphoenolpyruvate [cytosol] <-> Pyruvate [cytosol] + Trehalose 6-phosphate [cytosol]. trehalose transport via PEP:Pyr PTS, encoded by MDA3821947.1 or MDA3821686.1.
- Cbl [extracellular space] + H2O [cytosol] + ATP [cytosol] -> Cbl [cytosol] + ADP [cytosol] + Phosphate [cytosol] + H+ [cytosol]. Cob(1)alamin transport via ABC system (periplasm) (EC 3.6.3.33), encoded by MDA3821552.1 or MDA3821551.1 or MDA3821600.1.
- Inosine [extracellular space] + H+ [extracellular space] <-> H+ [cytosol] + Inosine [cytosol]. INSt2r, encoded by MDA3821779.1.
- Cytidine [extracellular space] + H+ [extracellular space] <-> H+ [cytosol] + Cytidine [cytosol]. Transport of cytidine, extracellular, encoded by MDA3821779.1.
- L-Leucine [extracellular space] + H2O [cytosol] + ATP [cytosol] -> L-Leucine [cytosol] + ADP [cytosol] + Phosphate [cytosol] + H+ [cytosol]. nonpolar-amino-acid-transporting ATPase (EC 3.6.3.22), encoded by MDA3822738.1.
- Thymidine [extracellular space] + H+ [extracellular space] <-> Thymidine [cytosol] + H+ [cytosol]. Transport of thymidine, extracellular, encoded by MDA3821779.1.
- L-Arabinose [extracellular space] + H+ [extracellular space] <-> L-Arabinose [cytosol] + H+ [cytosol]. L-arabinose transport via proton symport, encoded by MDA3822021.1.
- chromate [cytosol] + H+ [extracellular space] <-> chromate [extracellular space] + H+ [cytosol]. chromate transport out via proton antiport (EC 2.A.51.-.-), encoded by MDA3822418.1.
- Cys-Gly [extracellular space] + H2O [cytosol] + ATP [cytosol] -> Cys-Gly [cytosol] + ADP [cytosol] + Phosphate [cytosol] + H+ [cytosol]. oligopeptide-transporting ATPase (EC 3.6.3.23, 3.A.1.5.-), encoded by MDA3822287.1 or MDA3823006.1.
- NH3 [extracellular space] <-> NH3 [cytosol]. Ammonia transport via diffusion, encoded by MDA3823409.1 or MDA3821503.1.
- L-Arginine [extracellular space] + Ornithine [cytosol] <-> Ornithine [extracellular space] + L-Arginine [cytosol]. arginine/ornithine antiporter (periplasm), encoded by MDA3821808.1 or MDA3821807.1.
- K+ [extracellular space] + H+ [extracellular space] <-> K+ [cytosol] + H+ [cytosol]. potassium irreversible transport via proton symporter (EC 2.A.37.-.-), encoded by MDA3821399.1 or MDA3821398.1.
- Nicotinamide ribonucleotide [extracellular space] <-> Nicotinamide ribonucleotide [cytosol]. NMN permease (periplasm), encoded by MDA3822035.1.
- Gly-Met [extracellular space] + H2O [cytosol] + ATP [cytosol] -> Gly-Met [cytosol] + ADP [cytosol] + Phosphate [cytosol] + H+ [cytosol]. oligopeptide-transporting ATPase (EC 3.6.3.23, 3.A.1.5.-), encoded by MDA3822287.1.
- Phosphate [extracellular space] + H2O [cytosol] + ATP [cytosol] -> ADP [cytosol] + 2 Phosphate [cytosol] + H+ [cytosol]. phosphate-transporting ATPase (EC 3.6.3.27, 3.A.1.7.-, 7.3.2.1), encoded by MDA3822361.1.
- 0.5 O2 [cytosol] + 2.5 H+ [cytosol] + Ubiquinol-8 [cytosol] -> H2O [cytosol] + 2.5 H+ [extracellular space] + Ubiquinone-8 [cytosol]. cytochrome oxidase bo3 (ubiquinol-8: 2.5 protons), encoded by (MDA3823629.1 and (MDA3821933.1 or MDA3823630.1)) or MDA3822668.1.
- Deoxyadenosine [extracellular space] + H+ [extracellular space] <-> Deoxyadenosine [cytosol] + H+ [cytosol]. Transport of deoxyadenosine, extracellular, encoded by MDA3821779.1.
- Zn2+ [extracellular space] + H2O [cytosol] + ATP [cytosol] -> Zn2+ [cytosol] + ADP [cytosol] + Phosphate [cytosol] + H+ [cytosol]. zinc transport via ABC system (EC 3.A.1.15.-, 7.2.2.s), encoded by MDA3822905.1 or MDA3822904.1 or MDA3822906.1.
- Uridine [extracellular space] + H+ [extracellular space] <-> H+ [cytosol] + Uridine [cytosol]. Uridine permease, encoded by MDA3821779.1.
- ala-L-asp-L [extracellular space] + H2O [cytosol] + ATP [cytosol] -> ala-L-asp-L [cytosol] + ADP [cytosol] + Phosphate [cytosol] + H+ [cytosol]. oligopeptide-transporting ATPase (EC 3.6.3.23, 3.A.1.5.-), encoded by MDA3822287.1.
- Deoxycytidine [extracellular space] + H+ [extracellular space] <-> H+ [cytosol] + Deoxycytidine [cytosol]. Transport of deoxycytidine, extracellular, encoded by MDA3821779.1.
- Gly-Phe [extracellular space] + H2O [cytosol] + ATP [cytosol] -> ADP [cytosol] + Phosphate [cytosol] + H+ [cytosol] + Gly-Phe [cytosol]. Gly-Phe ABC transporters (EC 3.A.1.5.-), encoded by MDA3822287.1.
- Xylose [extracellular space] + H+ [extracellular space] <-> Xylose [cytosol] + H+ [cytosol]. D-xylose transport in via proton symport, encoded by MDA3823493.1 or MDA3823938.1 or MDA3822021.1.
- Formate [cytosol] + 3 H+ [cytosol] + Ubiquinone-8 [cytosol] -> CO2 [cytosol] + 2 H+ [extracellular space] + Ubiquinol-8 [cytosol]. formate dehydrogenase (quinone-8: 2 protons) (EC 1.2.2.1), encoded by MDA3821853.1.
- Gly-Cys [extracellular space] + H2O [cytosol] + ATP [cytosol] -> ADP [cytosol] + Phosphate [cytosol] + H+ [cytosol] + Gly-Cys [cytosol]. Gly-Cys ABC transporters (EC 3.A.1.5.-), encoded by MDA3822287.1 or MDA3824312.1.
- Deoxyguanosine [extracellular space] + H+ [extracellular space] <-> H+ [cytosol] + Deoxyguanosine [cytosol]. deoxyguanosine transport in via proton symport (periplasm), encoded by MDA3821779.1.
- NADH [cytosol] + 4.5 H+ [cytosol] + Ubiquinone-8 [cytosol] <-> NAD [cytosol] + 3.5 H+ [extracellular space] + Ubiquinol-8 [cytosol]. NADH dehydrogenase (ubiquinone-8 & 3.5 protons) (EC 1.6.5.3), encoded by MDA3822009.1 and MDA3822011.1 and MDA3822008.1 and (MDA3821454.1 or MDA3823945.1) and MDA3822010.1 and MDA3823946.1.
- Gly-Gln [extracellular space] + H2O [cytosol] + ATP [cytosol] -> ADP [cytosol] + Phosphate [cytosol] + H+ [cytosol] + Gly-Gln [cytosol]. oligopeptide-transporting ATPase (EC 3.6.3.23, 3.A.1.5.-), encoded by MDA3822287.1.
- Deoxyinosine [extracellular space] + H+ [extracellular space] <-> Deoxyinosine [cytosol] + H+ [cytosol]. deoxyinosine transport in via proton symport (periplasm), encoded by MDA3821779.1.
- Vitamin B12r [extracellular space] + H2O [cytosol] + ATP [cytosol] -> Vitamin B12r [cytosol] + ADP [cytosol] + Phosphate [cytosol] + H+ [cytosol]. ATP phosphohydrolase (vitamin B12-importing) (EC 3.6.3.33), encoded by MDA3821600.1.
- Galactose [extracellular space] + H+ [extracellular space] <-> H+ [cytosol] + Galactose [cytosol]. D-galactose transport in via proton symport, encoded by MDA3822021.1.
- Glycine [extracellular space] + Na+ [extracellular space] <-> Na+ [cytosol] + Glycine [cytosol]. glycine transport in via sodium symport (periplasm), encoded by MDA3821681.1.
- Fe2+ [cytosol] <-> Fe2+ [extracellular space]. iron (II) transport via diffusion (extracellular to periplasm), encoded by MDA3823542.1.
- Thyminose [extracellular space] + H2O [cytosol] + ATP [cytosol] -> Thyminose [cytosol] + ADP [cytosol] + Phosphate [cytosol] + H+ [cytosol]. monosaccharide-transporting ATPase (EC 3.6.3.17), encoded by MDA3821134.1.
- H2O [cytosol] + ATP [cytosol] + Maltose [extracellular space] -> ADP [cytosol] + Phosphate [cytosol] + H+ [cytosol] + Maltose [cytosol]. Maltose-ABC transport (EC 3.6.3.18, 3.6.3.19, 3.A.1.1.-), encoded by MDA3822189.1 or MDA3823700.1 or MDA3823229.1 or MDA3822190.1.
- Phosphate [cytosol] + H+ [cytosol] -> Phosphate [extracellular space] + H+ [extracellular space]. Inorganic phosphate transporter (EC 2.A.20.-.-), encoded by MDA3821604.1.
- Gly-Tyr [extracellular space] + H2O [cytosol] + ATP [cytosol] -> ADP [cytosol] + Phosphate [cytosol] + H+ [cytosol] + Gly-Tyr [cytosol]. Gly-Try ABC transporters (EC 3.A.1.5.-), encoded by MDA3822287.1.
- H+ [cytosol] + Na+ [extracellular space] <-> H+ [extracellular space] + Na+ [cytosol]. Proton sodium antiport, encoded by MDA3822054.1 or MDA3822474.1.
- Cl- [cytosol] <-> Cl- [extracellular space]. chloride (Cl-1) transport via diffusion (extracellular to periplasm), encoded by MDA3823207.1 or MDA3823207.1.
- Ala-Leu [extracellular space] + H2O [cytosol] + ATP [cytosol] -> ADP [cytosol] + Phosphate [cytosol] + H+ [cytosol] + Ala-Leu [cytosol]. oligopeptide-transporting ATPase (EC 3.6.3.23, 3.A.1.5.-), encoded by MDA3822287.1.
- gly-asp-L [extracellular space] + H2O [cytosol] + ATP [cytosol] -> ADP [cytosol] + Phosphate [cytosol] + H+ [cytosol] + gly-asp-L [cytosol]. oligopeptide-transporting ATPase (EC 3.6.3.23), encoded by MDA3822287.1.
- Phosphate [extracellular space] + 3 Na+ [extracellular space] <-> Phosphate [cytosol] + 3 Na+ [cytosol]. phosphate transport in/out via three Na+ symporter (EC 2.A.58.-.-), encoded by MDA3822276.1.
- 0.5 O2 [cytosol] + 2 H+ [cytosol] + Menaquinol 8 [cytosol] -> H2O [cytosol] + 2 H+ [extracellular space] + Menaquinone 8 [cytosol]. cytochrome oxidase bd (menaquinol-8: 2 protons) (periplasm), encoded by MDA3821933.1 or MDA3823630.1 or MDA3822668.1 or MDA3823629.1.
- gly-pro-L [extracellular space] + H2O [cytosol] + ATP [cytosol] -> ADP [cytosol] + Phosphate [cytosol] + H+ [cytosol] + gly-pro-L [cytosol]. Dipeptide transport via ABC system (gly-pro-L) (EC 3.A.1.5.-), encoded by MDA3822287.1.
- Sulfate [extracellular space] + H+ [extracellular space] <-> Sulfate [cytosol] + H+ [cytosol]. sulfate transport in via proton symport (EC 2.A.53.-.-), encoded by MDA3821698.1.
- Gly-Leu [extracellular space] + H2O [cytosol] + ATP [cytosol] -> ADP [cytosol] + Phosphate [cytosol] + H+ [cytosol] + Gly-Leu [cytosol]. Gly-Leu ABC transporters (EC 3.A.1.5.-), encoded by MDA3822287.1.
- L-Isoleucine [extracellular space] + H2O [cytosol] + ATP [cytosol] -> ADP [cytosol] + Phosphate [cytosol] + H+ [cytosol] + L-Isoleucine [cytosol]. nonpolar-amino-acid-transporting ATPase (EC 3.6.3.22), encoded by MDA3822738.1.
- BIOT [extracellular space] + H2O [cytosol] + ATP [cytosol] -> BIOT [cytosol] + ADP [cytosol] + Phosphate [cytosol] + H+ [cytosol]. Biotin ABC transporter, encoded by MDA3821453.1.
- H+ [extracellular space] + K+ [cytosol] <-> H+ [cytosol] + K+ [extracellular space]. potassium transport out via proton antiport (EC 2.A.37.-.-), encoded by MDA3824306.1 or MDA3824057.1.
- Vitamin B12 [extracellular space] + H2O [cytosol] + ATP [cytosol] -> Vitamin B12 [cytosol] + ADP [cytosol] + Phosphate [cytosol] + H+ [cytosol]. Vitamin ABC transport, encoded by MDA3821552.1 or MDA3821551.1 or MDA3821600.1.
- gly-glu-L [extracellular space] + H2O [cytosol] + ATP [cytosol] -> ADP [cytosol] + Phosphate [cytosol] + H+ [cytosol] + gly-glu-L [cytosol]. Dipeptide transport via ABC system (gly-glu), encoded by MDA3822287.1.
- Ala-Gln [extracellular space] + H2O [cytosol] + ATP [cytosol] -> ADP [cytosol] + Phosphate [cytosol] + H+ [cytosol] + Ala-Gln [cytosol]. oligopeptide-transporting ATPase (EC 3.6.3.23, 3.A.1.5.-), encoded by MDA3822287.1.
- met-L-ala-L [extracellular space] + H2O [cytosol] + ATP [cytosol] -> ADP [cytosol] + Phosphate [cytosol] + H+ [cytosol] + met-L-ala-L [cytosol]. Dipeptide transport via ABC system (met-ala) (EC 3.A.1.5.-), encoded by MDA3822287.1.
- L-Valine [extracellular space] + H2O [cytosol] + ATP [cytosol] -> ADP [cytosol] + Phosphate [cytosol] + H+ [cytosol] + L-Valine [cytosol]. nonpolar-amino-acid-transporting ATPase (EC 3.6.3.22), encoded by MDA3822738.1.
- gly-asn-L [extracellular space] + H2O [cytosol] + ATP [cytosol] -> gly-asn-L [cytosol] + ADP [cytosol] + Phosphate [cytosol] + H+ [cytosol]. Dipeptide transport via ABC system (gly-asn) (EC 3.A.1.5.-), encoded by MDA3822287.1.
- K+ [extracellular space] <-> K+ [cytosol]. Potassium uptake (EC 1.A.1.-.-), encoded by MDA3821119.1 or MDA3823066.1.
- Ala-His [extracellular space] + H2O [cytosol] + ATP [cytosol] -> ADP [cytosol] + Phosphate [cytosol] + H+ [cytosol] + Ala-His [cytosol]. oligopeptide-transporting ATPase (EC 3.6.3.23, 3.A.1.5.-), encoded by MDA3822287.1.
- L-Rhamnose [extracellular space] + H+ [extracellular space] <-> H+ [cytosol] + L-Rhamnose [cytosol]. L-rhamnose transport via proton symport, encoded by MDA3823021.1.
- Calomide [extracellular space] + H2O [cytosol] + ATP [cytosol] -> ADP [cytosol] + Phosphate [cytosol] + H+ [cytosol] + Calomide [cytosol]. Adenosylcobalamin transport via ABC system (periplasm) (EC 3.6.3.33), encoded by MDA3821552.1 or MDA3821600.1 or MDA3821551.1.
- Ala-Ala [extracellular space] + H2O [cytosol] + ATP [cytosol] -> ADP [cytosol] + Phosphate [cytosol] + H+ [cytosol] + Ala-Ala [cytosol]. D-alanyl-D-alanine (DalaDala) transport via ABC system (periplasm) (EC 3.6.3.23), encoded by MDA3823006.1.
- Oxalate [extracellular space] + Formate [cytosol] <-> Formate [extracellular space] + Oxalate [cytosol]. TRANS-RXN-213.ce, encoded by MDA3821855.1.
- H2O [cytosol] -> H2O [extracellular space]. H2Ot5, no gene assigned.
- Mg [extracellular space] + H2O [cytosol] + ATP [cytosol] -> Mg [cytosol] + ADP [cytosol] + Phosphate [cytosol] + H+ [cytosol]. Mg2+-importing ATPase (EC 3.6.3.2, 7.2.2.m), no gene assigned.
- fe3 [extracellular space] + H2O [cytosol] + ATP [cytosol] -> fe3 [cytosol] + ADP [cytosol] + Phosphate [cytosol] + H+ [cytosol]. ATP phosphohydrolase (ferric-ion-transporting) (EC 3.6.3.30, 7.2.2.e), no gene assigned.
- O2 [extracellular space] <-> O2 [cytosol]. O2 transport via diffusion, no gene assigned.
- CO2 [extracellular space] <-> CO2 [cytosol]. CO2 transporter via diffusion, no gene assigned.
- CoA [extracellular space] -> CoA [cytosol]. CoA transporter, no gene assigned.
- Ca2+ [extracellular space] + H+ [cytosol] -> Ca2+ [cytosol] + H+ [extracellular space]. calcium transport in/out via proton antiporter (EC 2.A.19.-.-), no gene assigned.
- H2O [cytosol] + ATP [cytosol] + Cu2+ [extracellular space] -> ADP [cytosol] + Phosphate [cytosol] + Cu2+ [cytosol] + H+ [cytosol]. Copper transport via ABC system, no gene assigned.
- H+ [extracellular space] + Thiamine phosphate [extracellular space] -> H+ [cytosol] + Thiamine phosphate [cytosol]. Trimetaphosphate transport in via proton symport, no gene assigned.
- 7-8-Diaminononanoate [cytosol] + H+ [cytosol] -> H+ [extracellular space] + 7-8-Diaminononanoate [extracellular space]. Transport of 7,8-diaminononanoate, extracellular, no gene assigned.
- H2O [cytosol] + ATP [cytosol] + Heme [extracellular space] -> ADP [cytosol] + Phosphate [cytosol] + Heme [cytosol] + H+ [cytosol]. Heme transport via ABC system, no gene assigned.
- L-Tryptophan [extracellular space] + H+ [extracellular space] -> L-Tryptophan [cytosol] + H+ [cytosol]. L-tryptophan transport in via proton symport (EC 2.A.3.1.-), no gene assigned.
- H+ [extracellular space] + Myristic acid [extracellular space] -> H+ [cytosol] + Myristic acid [cytosol]. Tetradecanoate transport via proton symport, no gene assigned.
- Mn2+ [extracellular space] + H+ [extracellular space] -> Mn2+ [cytosol] + H+ [cytosol]. manganese transport in via proton symport (EC 2.A.55.-.-), no gene assigned.
- Co2+ [extracellular space] -> Co2+ [cytosol]. cobalt (Co+2) transport via diffusion (extracellular to periplasm), no gene assigned.
- H+ [extracellular space] + 8-Amino-7-oxononanoate [extracellular space] -> H+ [cytosol] + 8-Amino-7-oxononanoate [cytosol]. Transport of 8-amino-7-oxononanoate, extracellular, no gene assigned.
- H+ [extracellular space] + Folate [extracellular space] -> H+ [cytosol] + Folate [cytosol]. folate transport via proton simport, no gene assigned.
- 1,2-Diacyl-sn-glycerol dioctadecanoyl [extracellular space] -> 1,2-Diacyl-sn-glycerol dioctadecanoyl [cytosol]. 1,2 diacylglycerol transport via flipping (periplasm to cytoplasm, n-C18:0), no gene assigned.
- 2 H+ [cytosol] + Mg [extracellular space] -> 2 H+ [extracellular space] + Mg [cytosol]. magnesium (Mg+2) transport in/out via proton antiport (periplasm), no gene assigned.
- H+ [cytosol] + fe3 [extracellular space] -> H+ [extracellular space] + fe3 [cytosol]. TRANS-RXNBWI-115525, no gene assigned.
- Butyrate [extracellular space] -> Butyrate [cytosol]. Butyrate_exchange, no gene assigned.
- D-Ribose [extracellular space] + H2O [cytosol] + ATP [cytosol] -> ADP [cytosol] + Phosphate [cytosol] + H+ [cytosol] + D-Ribose [cytosol]. monosaccharide-transporting ATPase (EC 3.6.3.17), encoded by MDA3821134.1.
- H2O [cytosol] + ATP [cytosol] + D-Ribose [cytosol] -> ADP [cytosol] + Phosphate [cytosol] + H+ [cytosol] + D-Ribose [extracellular space]. D-ribose transport out via ABC system (EC 3.A.1.2.-), encoded by MDA3821134.1.